One subsystem of SRR9222354.asm1 (Gibbons-Lab/2021_microbiome_course_data), a genome-scale metabolic model of an organism or community that the file does not name: 10 reactions and 1 gene.
The model file names no subsystems; reactions are grouped by the subsystem or pathway that their identifiers have in BiGG, VMH, KEGG or MetaCyc, so a group may be only a fragment of its pathway.

1. TNT nitroreductase 4 Hydroxylamino 2 6 dinitrotoluene
   H+ + 2 NADPH + 2 4 6 Trinitrotoluene → 4 Hydroxylamino 2 6 dinitrotoluene + H2O + 2 NADP+  (cytosol)
   Genes: k79_32_109

2. 2 4 6 dinitrotoluene meisenheimer dihydrideTNT derived hydroxylamines condensation
   4 Hydroxylamino 2 6 dinitrotoluene + 2 4 6 trinitrotoluene Meisenheimer dihydride complex → N N bis 3 5 dinitrotolyl amine + H2O + Nitrite  (cytosol)
   Genes: none (spontaneous)

3. N N bis 3 5 dinitrotolyl  amine extrusion pump
   N N bis 3 5 dinitrotolyl amine [cytosol] + H+ [periplasm] → N N bis 3 5 dinitrotolyl amine [extracellular space] + H+ [cytosol]

4. TNT nitroreductase 4 Hydroxylamino 2 6 dinitrotoluene
   H+ + 2 NADH + 2 4 6 Trinitrotoluene → 4 Hydroxylamino 2 6 dinitrotoluene + H2O + 2 NAD+  (cytosol)
   Genes: k79_32_109

5. TNT nitroreductase 2 Hydroxylamino 4 6 dinitrotoluene
   H+ + 2 NADPH + 2 4 6 Trinitrotoluene → 2 Hydroxylamino 4 6 dinitrotoluene + H2O + 2 NADP+  (cytosol)
   Genes: k79_32_109

6. 2 4 6 dinitrotoluene meisenheimer dihydrideTNT derived hydroxylamines condensation
   2 Hydroxylamino 4 6 dinitrotoluene + 2 4 6 trinitrotoluene Meisenheimer dihydride complex → N 2 methyl 3 5 dinitrophenyl 4 methyl 3 5 dinitroaniline + H2O + Nitrite  (cytosol)
   Genes: none (spontaneous)

7. N  2 methyl 3 5 dinitrophenyl  4 methyl 3 5 dinitroaniline extrusion pump
   N 2 methyl 3 5 dinitrophenyl 4 methyl 3 5 dinitroaniline [cytosol] + H+ [periplasm] → N 2 methyl 3 5 dinitrophenyl 4 methyl 3 5 dinitroaniline [extracellular space] + H+ [cytosol]

8. TNT nitroreductase 2 Hydroxylamino 4 6 dinitrotoluene
   H+ + 2 NADH + 2 4 6 Trinitrotoluene → 2 Hydroxylamino 4 6 dinitrotoluene + H2O + 2 NAD+  (cytosol)
   Genes: k79_32_109

9. TNT nitroreductase Meisenheimer monohydride complex forming
   H+ + NADPH + 2 2 4 6 Trinitrotoluene → NADP+ + 2 2 4 6 Trinitrotoluene Meisenheimer monohydride complex  (cytosol)
   Genes: k79_32_109

10. TNT nitroreductase Meisenheimer dihydride complex forming
   H+ + NADPH + 2 2 4 6 Trinitrotoluene Meisenheimer monohydride complex → NADP+ + 2 2 4 6 trinitrotoluene Meisenheimer dihydride complex  (cytosol)
   Genes: k79_32_109

Subsystem: Xenobiotic tolerance